Fatty acid degradation in Haemophilus influenzae F3031
Subsystem of Path2Models BMID000000141698, a genome-scale metabolic model of Haemophilus influenzae F3031. It holds 1 reaction and 4 genes.
The model assigns no subsystems; reactions are grouped by the KEGG pathway of their KEGG reaction, so a group may be only a fragment of its pathway. Arrows are two-way because the pipeline did not curate directions.

reaction | equation | compartment | EC | gene rule | PMID
Palmitate:CoA ligase (AMP-forming) | diphosphate(3-) + AMP + palmitoyl-CoA ⇌ palmitate + CoA + ATP | intracellular | 6.2.1.12, 6.2.1.3 | HIBPF00020 or HIBPF19450 or MetaCyc_GJN7_2_MONOMER or MetaCyc_GJN7_1781_MONOMER | -